Cardiolipin Biosynthesis CL(i-13:0/14:0/i-17:0/24:0) (PW233317)

Organism: Homo sapiens
Category: Metabolic

Description:
Cardiolipin (CL) is an important component of the inner mitochondrial membrane where it constitutes about 20% of the total lipid composition. It is essential for the optimal function of numerous enzymes that are involved in mitochondrial energy metabolism (Wikipedia). Cardiolipin biosynthesis occurs mainly in the mitochondria, but there also exists an alternative synthesis route for CDP-diacylglycerol that takes place in the endoplasmic reticulum. This second route may supplement this pathway. All membrane-localized enzymes are coloured dark green in the image. First, dihydroxyacetone phosphate (or glycerone phosphate) from glycolysis is used by the cytosolic enzyme glycerol-3-phosphate dehydrogenase [NAD(+)] to synthesize sn-glycerol 3-phosphate. Second, the mitochondrial outer membrane enzyme glycerol-3-phosphate acyltransferase esterifies an acyl-group to the sn-1 position of sn-glycerol 3-phosphate to form 1-acyl-sn-glycerol 3-phosphate (lysophosphatidic acid or LPA). Third, the enzyme 1-acyl-sn-glycerol-3-phosphate acyltransferase converts LPA into phosphatidic acid (PA or 1,2-diacyl-sn-glycerol 3-phosphate) by esterifying an acyl-group to the sn-2 position of the glycerol backbone. PA is then transferred to the inner mitochondrial membrane to continue cardiolipin synthesis. Fourth, magnesium-dependent phosphatidate cytidylyltransferase catalyzes the conversion of PA into CDP-diacylglycerol. Fifth, CDP-diacylglycerol--glycerol-3-phosphate 3-phosphatidyltransferase synthesizes phosphatidylglycerophosphate (PGP). Sixth, phosphatidylglycerophosphatase and protein-tyrosine phosphatase dephosphorylates PGP to form phosphatidylglycerol (PG). Last, cardiolipin synthase catalyzes the synthesis of cardiolipin by transferring a phosphatidyl group from a second CDP-diacylglycerol to PG. It requires a divalent metal cation cofactor.

Proteins:
Glycerol-3-phosphate dehydrogenase [NAD(+)], cytoplasmic (GPD1, P21695); 1-Acyl-sn-glycerol-3-phosphate acyltransferase epsilon (AGPAT5, Q9NUQ2); Phosphatidate cytidylyltransferase 2 (CDS2, O95674); CDP-diacylglycerol--glycerol-3-phosphate 3-phosphatidyltransferase, mitochondrial (PGS1, Q32NB8); Phosphatidylglycerophosphatase and protein-tyrosine phosphatase 1 (PTPMT1, Q8WUK0); Cardiolipin synthase (CRLS1, Q9UJA2); Glycerol-3-phosphate acyltransferase

Genes in the diagram:
GPAM

Metabolites:
Coenzyme A; Cytidine monophosphate; Cytidine triphosphate; Dihydroxyacetone phosphate; Glycerol 3-phosphate; Hydrogen Ion; Isotridecanoyl-CoA; LysoPA(i-13:0/0:0); NAD; NADH; PG(16:0/16:0); Phosphate; Pyrophosphate; Tetradecanoyl-CoA ; Water

Reactions among these elements:
1. Dihydroxyacetone phosphate + NADH => Glycerol 3-phosphate + NAD; enzyme: Glycerol-3-phosphate dehydrogenase [NAD(+)], cytoplasmic (GPD1)
2. Isotridecanoyl-CoA + Glycerol 3-phosphate => Coenzyme A + LysoPA(i-13:0/0:0); enzyme: Glycerol-3-phosphate acyltransferase (GPAM)

References:
PMID 16678169, PMID 21173190, PMID 22409430, PMID 18238778, PMID 16460752